SRR22360832_bin.9 (ParkinsonLab/Chicken_microbiome): glyphosate degradation III
Organism: an organism or community that the file does not name
4 reactions and 1 gene.
The model file names no subsystems; reactions are grouped by the subsystem or pathway that their identifiers have in BiGG, VMH, KEGG or MetaCyc, so a group may be only a fragment of its pathway.

reaction | equation | compartment | EC | gene rule | PMID
rxn00001_c0: diphosphate phosphohydrolase | H2O + PPi -> 2 Phosphate + H+ | cytosol | 3.6.1.1 | k141_222998_21261_21986 | -
rxn00106_c0: Triphosphate phosphohydrolase | H2O + Triphosphate -> PPi + Phosphate + H+ | cytosol | 3.6.1.1 | k141_222998_21261_21986 | -
rxn00139_c0: AMP:diphosphate phospho-D-ribosyltransferase | PRPP + Adenine -> PPi + H+ + AMP | cytosol | 2.4.2.8 | - | -
rxn00915_c0: GMP:diphosphate 5-phospho-alpha-D-ribosyltransferase | PRPP + Guanine -> PPi + H+ + GMP | cytosol | 2.4.2.8 | - | -